One subsystem of SRR9274844.asm1 (Gibbons-Lab/2021_microbiome_course_data), a genome-scale metabolic model of an organism or community that the file does not name: 3 reactions and 4 genes.
The model file names no subsystems; reactions are grouped by the subsystem or pathway that their identifiers have in BiGG, VMH, KEGG or MetaCyc, so a group may be only a fragment of its pathway.

1. Phosphoribosylamine---glycine ligase, EC 6.3.4.13
   ATP + Glycine + 5-Phospho-beta-D-ribosylamine ⇌ ADP + N1-(5-Phospho-D-ribosyl)glycinamide + H+ + Phosphate  (cytosol)
   Genes: k141_247_27

2. Phosphoribosylformylglycinamidine cyclo-ligase, EC 6.3.3.1
   ATP + 2-(Formamido)-N1-(5-phospho-D-ribosyl)acetamidine → ADP + 5-amino-1-(5-phospho-D-ribosyl)imidazole + Phosphate + H+  (cytosol)
   Genes: k141_1169_31

3. Phosphoribosylaminoimidazole carboxylase  ATP dependent
   5-amino-1-(5-phospho-D-ribosyl)imidazole + ATP + CO2 + H2O → 5-amino-1-(5-phospho-D-ribosyl)imidazole-4-carboxylate + ADP + 2 H+ + Phosphate  (cytosol)
   Genes: k141_107_78 and k141_107_79

Subsystem: Purine metabolism (De novo)